Cardiolipin Biosynthesis CL(i-12:0/i-21:0/i-21:0/a-17:0)[rac] (SMP0581510)

Organism: Bos taurus
Category: Metabolite Pathway / Metabolic
Propagated by homology from SMP0484834

Description
Cardiolipin (CL) is an important component of the inner mitochondrial membrane where it constitutes about 20% of the total lipid composition. It is essential for the optimal function of numerous enzymes that are involved in mitochondrial energy metabolism (Wikipedia). Cardiolipin biosynthesis occurs mainly in the mitochondria, but there also exists an alternative synthesis route for CDP-diacylglycerol that takes place in the endoplasmic reticulum. This second route may supplement this pathway. All membrane-localized enzymes are coloured dark green in the image. First, dihydroxyacetone phosphate (or glycerone phosphate) from glycolysis is used by the cytosolic enzyme glycerol-3-phosphate dehydrogenase [NAD(+)] to synthesize sn-glycerol 3-phosphate. Second, the mitochondrial outer membrane enzyme glycerol-3-phosphate acyltransferase esterifies an acyl-group to the sn-1 position of sn-glycerol 3-phosphate to form 1-acyl-sn-glycerol 3-phosphate (lysophosphatidic acid or LPA). Third, the enzyme 1-acyl-sn-glycerol-3-phosphate acyltransferase converts LPA into phosphatidic acid (PA or 1,2-diacyl-sn-glycerol 3-phosphate) by esterifying an acyl-group to the sn-2 position of the glycerol backbone. PA is then transferred to the inner mitochondrial membrane to continue cardiolipin synthesis. Fourth, magnesium-dependent phosphatidate cytidylyltransferase catalyzes the conversion of PA into CDP-diacylglycerol. Fifth, CDP-diacylglycerol--glycerol-3-phosphate 3-phosphatidyltransferase synthesizes phosphatidylglycerophosphate (PGP). Sixth, phosphatidylglycerophosphatase and protein-tyrosine phosphatase dephosphorylates PGP to form phosphatidylglycerol (PG). Last, cardiolipin synthase catalyzes the synthesis of cardiolipin by transferring a phosphatidyl group from a second CDP-diacylglycerol to PG. It requires a divalent metal cation cofactor.

Reactions among these elements
1. Dihydroxyacetone phosphate + NADH => Glycerol 3-phosphate + NAD; catalysed by Glycerol-3-phosphate dehydrogenase [NAD(+)], cytoplasmic (GPD1)
2. Isododecanoyl-CoA + Glycerol 3-phosphate => Coenzyme A + LysoPA(i-12:0/0:0); catalysed by Glycerol-3-phosphate acyltransferase
3. LysoPA(i-12:0/0:0) + Isoheneicosanoyl-CoA => PA(i-12:0/i-21:0) + Coenzyme A; catalysed by 1-Acyl-sn-glycerol-3-phosphate acyltransferase epsilon
4. Cytidine triphosphate + PA(i-12:0/i-21:0) => Pyrophosphate + CDP-DG(i-12:0/i-21:0); catalysed by Phosphatidate cytidylyltransferase 2
5. CDP-DG(i-12:0/i-21:0) + Glycerol 3-phosphate => PGP(i-12:0/i-21:0) + Cytidine monophosphate; catalysed by CDP-diacylglycerol--glycerol-3-phosphate 3-phosphatidyltransferase, mitochondrial

Proteins
Glycerol-3-phosphate dehydrogenase [NAD(+)], cytoplasmic (GPD1, Q5EA88); Glycerol-3-phosphate dehydrogenase [NAD(+)], cytoplasmic (GPD1, Q2HJE6); Phosphatidate cytidylyltransferase 2 (CDS2, A0JNC1); CDP-diacylglycerol--glycerol-3-phosphate 3-phosphatidyltransferase, mitochondrial (PGS1, Q2KJ28); Glycerol-3-phosphate acyltransferase; 1-Acyl-sn-glycerol-3-phosphate acyltransferase epsilon; Phosphatidylglycerophosphatase and protein-tyrosine phosphatase 1; Cardiolipin synthase

Genes in the diagram
GPAM, AGPAT4, PTPMT1, CRLS1

Metabolites
CDP-DG(i-12:0/i-21:0); CDP-DG(i-21:0/a-17:0); Coenzyme A; Cytidine monophosphate; Cytidine triphosphate; Dihydroxyacetone phosphate; Glycerol 3-phosphate; Hydrogen Ion; Isododecanoyl-CoA; Isoheneicosanoyl-CoA; LysoPA(i-12:0/0:0); NAD; NADH; PA(i-12:0/i-21:0); PG(16:0/16:0); PGP(i-12:0/i-21:0); Phosphate; Pyrophosphate; Water

References
PMID 16305752, PMID 16276094, PMID 19393038